# Arginine biosynthesis - Burkholderia cepacia ATCC 25416
KEGG pathway bcep00220
Organism: Burkholderia cepacia ATCC 25416 (Prokaryotes > Bacteria > Betaproteobacteria > Burkholderia)
The steps and any description are KEGG's general ones. This genome's genes are matched to them by orthology.
Class: Metabolism > Amino acid metabolism

## Ornithine biosynthesis, glutamate => ornithine (module M00028, complete in this genome)
(1) L-Glutamate => N-Acetyl-L-glutamate. Acetyl-CoA + L-Glutamate <=> CoA + N-Acetyl-L-glutamate (R00259, EC 2.3.1.1). Catalysed by glutamate N-acetyltransferase / amino-acid N-acetyltransferase: argJ (APZ15_06420); amino-acid N-acetyltransferase: APZ15_16025.
(2) N-Acetyl-L-glutamate => N-Acetyl-L-glutamate 5-phosphate. ATP + N-Acetyl-L-glutamate <=> ADP + N-Acetyl-L-glutamate 5-phosphate (R02649, EC 2.7.2.8). Catalysed by acetylglutamate kinase: APZ15_03390, APZ15_21770.
(3) N-Acetyl-L-glutamate 5-phosphate => N-Acetyl-L-glutamate 5-semialdehyde. N-Acetyl-L-glutamate 5-semialdehyde + Orthophosphate + NADP+ <=> N-Acetyl-L-glutamate 5-phosphate + NADPH + H+ (R03443, EC 1.2.1.38). Catalysed by N-acetyl-gamma-glutamyl-phosphate reductase: APZ15_05125, APZ15_24910.
(4) N-Acetyl-L-glutamate 5-semialdehyde => N-Acetylornithine. N-Acetylornithine + 2-Oxoglutarate <=> N-Acetyl-L-glutamate 5-semialdehyde + L-Glutamate (R02283, EC 2.6.1.11). Catalysed by acetylornithine/N-succinyldiaminopimelate aminotransferase: argD (APZ15_00370).
(5) N-Acetylornithine => L-Ornithine. N-Acetylornithine + H2O <=> Acetate + L-Ornithine (R00669, EC 3.5.1.16). Catalysed by acetylornithine deacetylase: APZ15_14690, APZ15_36740. Alternatively: N-Acetylornithine + L-Glutamate <=> L-Ornithine + N-Acetyl-L-glutamate (R02282, EC 2.3.1.35). Catalysed by glutamate N-acetyltransferase / amino-acid N-acetyltransferase: argJ.

## Arginine biosynthesis, ornithine => arginine (module M00844, complete in this genome)
(1) Carbamoyl phosphate + L-Ornithine => L-Citrulline. Carbamoyl phosphate + L-Ornithine <=> Orthophosphate + L-Citrulline (R01398, EC 2.1.3.3). Catalysed by ornithine carbamoyltransferase: APZ15_00680.
(2) L-Citrulline + L-Aspartate => N-(L-Arginino)succinate. ATP + L-Citrulline + L-Aspartate <=> AMP + Diphosphate + N-(L-Arginino)succinate (R01954, EC 6.3.4.5). Catalysed by argininosuccinate synthase: APZ15_20675.
(3) N-(L-Arginino)succinate => L-Arginine + Fumarate. N-(L-Arginino)succinate <=> Fumarate + L-Arginine (R01086, EC 4.3.2.1). Catalysed by argininosuccinate lyase: APZ15_17440.

## Ornithine-ammonia cycle (module M00978, partly present)
(1) Ammonia => L-Glutamine. ATP + L-Glutamate + Ammonia <=> ADP + Orthophosphate + L-Glutamine (R00253, EC 6.3.1.2). Catalysed by glutamine synthetase: APZ15_02870, glnA (APZ15_15990), APZ15_16065, APZ15_28450.
(2) L-Glutamine => Carbamoyl phosphate. 2 ATP + L-Glutamine + HCO3- + H2O <=> 2 ADP + Orthophosphate + L-Glutamate + Carbamoyl phosphate (R00575, EC 6.3.5.5). Catalysed by carbamoyl-phosphate synthase large subunit: carB (APZ15_10165); carbamoyl-phosphate synthase small subunit: APZ15_10155.
(3) Carbamoyl phosphate => L-Citrulline. Reaction R01398 (APZ15_00680), as in step 1 of module M00844.
(4) L-Citrulline => N-(L-Arginino)succinate. Reaction R01954 (APZ15_20675), as in step 2 of module M00844.
(5) N-(L-Arginino)succinate => L-Arginine. Reaction R01086 (APZ15_17440), as in step 3 of module M00844.
(6) L-Arginine => CO2 + Ammonia. Reaction R13308. No gene is listed for this step.

## Further reactions
N-Acetyl-L-citrulline => L-Citrulline. N-Acetyl-L-citrulline + H2O <=> Acetate + L-Citrulline (R09107, EC 3.5.1.16). Catalysed by acetylornithine deacetylase: APZ15_14690, APZ15_36740.
L-Glutamate <=> Ammonia. L-Glutamate + NAD+ + H2O <=> 2-Oxoglutarate + Ammonia + NADH + H+ (R00243, EC 1.4.1.2, 1.4.1.3). Catalysed by glutamate dehydrogenase (NAD(P)+): APZ15_06915; glutamate dehydrogenase: APZ15_29620.
L-Glutamate <=> Ammonia. L-Glutamate + NADP+ + H2O <=> 2-Oxoglutarate + Ammonia + NADPH + H+ (R00248, EC 1.4.1.3). Catalysed by glutamate dehydrogenase (NAD(P)+): APZ15_06915.
L-Glutamine => Ammonia. L-Glutamine + H2O <=> L-Glutamate + Ammonia (R00256, EC 6.3.5.5). Catalysed by carbamoyl-phosphate synthase large subunit: carB; carbamoyl-phosphate synthase small subunit: APZ15_10155.
Urea <=> Urea-1-carboxylate. ATP + Urea + HCO3- <=> ADP + Orthophosphate + Urea-1-carboxylate (R00774, EC 6.3.4.6). Catalysed by urea/guanidine carboxylase: APZ15_35555.
Urea-1-carboxylate => CO2. Urea-1-carboxylate + H2O <=> 2 CO2 + 2 Ammonia (R00005, EC 3.5.1.54). Catalysed by allophanate hydrolase: APZ15_35560.
Urea => Ammonia + HCO3-. Urea + 2 H2O <=> HCO3- + 2 Ammonia (R13420, EC 3.5.1.5). Catalysed by urease subunit alpha: ureC (APZ15_08235); urease subunit beta: ureB (APZ15_08240); urease subunit gamma: ureA (APZ15_08245).
2-Oxoglutarate => L-Glutamate. L-Alanine + 2-Oxoglutarate <=> Pyruvate + L-Glutamate (R00258, EC 2.6.1.2). Catalysed by alanine-synthesizing transaminase: APZ15_14230.

## Other genes on the map
APZ15_28240: glutaminase

## Modules complete in this genome
Ornithine biosynthesis, glutamate => ornithine (M00028)
Arginine biosynthesis, ornithine => arginine (M00844)
